Arginine and proline metabolism in Haloferax mediterranei (strain ATCC 33500 / DSM 1411 / JCM 8866 / NBRC 14739 / NCIMB 2177 / R-4)
Subsystem of Path2Models BMID000000142725, a genome-scale metabolic model of Haloferax mediterranei (strain ATCC 33500 / DSM 1411 / JCM 8866 / NBRC 14739 / NCIMB 2177 / R-4). It holds 29 reactions and 37 genes.
The model assigns no subsystems; reactions are grouped by the KEGG pathway of their KEGG reaction, so a group may be only a fragment of its pathway. Arrows are two-way because the pipeline did not curate directions.

reaction | equation | compartment | EC | gene rule | PMID
MNXR782_i: 2-(Nomega-L-arginino)succinate arginine-lyase (fumarate-forming) | L-argininium(1+) + fumarate(2-) <=> (N(omega)-L-arginino)succinate(1-) | intracellular | 4.3.2.1 | argH [HFX_0049] | -
MNXR783_i: L-Citrulline:L-aspartate ligase (AMP-forming) | H(+) + diphosphate(3-) + AMP + (N(omega)-L-arginino)succinate(1-) <=> L-citrulline zwitterion + ATP + L-aspartate(1-) | intracellular | 6.3.4.5 | HFX_RS00240 [HFX_0050] | -
MNXR3940_i: Carbamoyl-phosphate:L-ornithine carbamoyltransferase | H(+) + L-citrulline zwitterion + phosphate <=> L-ornithinium(1+) + carbamoyl phosphate(2-) | intracellular | 2.1.3.3 | argF [HFX_0041] | -
MNXR780_i: L-Arginine amidinohydrolase | H2O + L-argininium(1+) <=> L-ornithinium(1+) + urea | intracellular | 3.5.3.1 | rocF [HFX_1634] | -
MNXR437_i: N2-Acetyl-L-ornithine amidohydrolase | H2O + N(2)-acetyl-L-ornithine zwitterion <=> L-ornithinium(1+) + acetate | intracellular | 3.5.1.14, 3.5.1.16 | HFX_RS01865 [HFX_0385] or HFX_RS05375 [HFX_1104] or HFX_RS13880 [HFX_1922] | -
MNXR3985_i: L-ornithine ammonia-lyase (cyclizing; L-proline-forming) | L-ornithinium(1+) <=> L-proline + NH4(+) | intracellular | 4.3.1.12 | HFX_RS02030 [HFX_0419] or HFX_RS09195 [HFX_2873] or HFX_RS14435 [HFX_2944] | -
MNXR32818_i: L-glutamate:NAD+ oxidoreductase (deaminating) | H2O + NAD(+) + L-glutamate <=> H(+) + NADH(2-) + NH4(+) + 2-oxoglutarate | intracellular | 1.4.1.2, 1.4.1.3, 1.4.1.4 | gdhB [HFX_1516] or HFX_RS07425 [HFX_1518] or gdhB [HFX_2178] or gdhB [HFX_6179] or gltB [HFX_0844] or HFX_RS04730 [HFX_0971] or HFX_RS08125 [HFX_1659] or HFX_RS17000 [HFX_6040] | -
MNXR33333_i: L-Glutamate:NADP+ oxidoreductase (deaminating) | H2O + NADP(+) + L-glutamate <=> H(+) + NH4(+) + 2-oxoglutarate + NADPH | intracellular | 1.4.1.13, 1.4.1.2, 1.4.1.3, 1.4.1.4 | gdhB [HFX_1516] or HFX_RS07425 [HFX_1518] or gdhB [HFX_2178] or gdhB [HFX_6179] or gltB [HFX_0844] or HFX_RS04730 [HFX_0971] or HFX_RS08125 [HFX_1659] or HFX_RS17000 [HFX_6040] | -
MNXR30610_i: N2-Acetyl-L-ornithine:2-oxoglutarate aminotransferase | 2-oxoglutarate + N(2)-acetyl-L-ornithine zwitterion <=> 2-acetamido-5-oxopentanoate + L-glutamate | intracellular | 2.6.1.11 | HFX_RS00210 [HFX_0043] | -
MNXR571_i: N-acetyl-L-glutamate-5-semialdehyde:NADP+ 5-oxidoreductase (phosphrylating) | H(+) + N-acetyl-L-gamma-glutamyl phosphate(3-) + NADPH <=> 2-acetamido-5-oxopentanoate + NADP(+) + phosphate | intracellular | 1.2.1.38 | argC [HFX_0045] | -
MNXR55820_i: L-Proline:NADP+ 5-oxidoreductase | 2 H(+) + (S)-1-pyrroline-5-carboxylate + NADPH <=> L-proline + NADP(+) | intracellular | 1.5.1.2 | HFX_RS01540 [HFX_0316] | -
MNXR56693_i: L-proline:(acceptor) oxidoreductase | H(+) + AH2 + (S)-1-pyrroline-5-carboxylate <=> L-proline + an oxidized electron acceptor | intracellular | 1.5.99.8 | HFX_RS01540 [HFX_0316] | -
MNXR59113_i: R00135 | H2O + a peptide <=> L-proline + a peptide | intracellular | 3.4.11.5 | HFX_RS15130 [HFX_4059] | -
MNXR4062_i: L-Proline:NAD+ 5-oxidoreductase | H(+) + H(+) + NADH(2-) + (S)-1-pyrroline-5-carboxylate <=> L-proline + NAD(+) | intracellular | 1.5.1.2, 1.5.99.8 | HFX_RS01540 [HFX_0316] | -
MNXR54919_i: L-erythro-4-Hydroxyglutamate:NAD+ oxidoreductase | H2O + L-4-hydroxyglutamate semialdehyde + NAD(+) <=> 2 H(+) + NADH(2-) + 4-hydroxy-L-glutamate(1-) | intracellular | 1.5.1.12, 1.5.99.8 | HFX_RS01540 [HFX_0316] | -
MNXR59766_i: L-erythro-4-hydroxyglutamate:2-oxoglutarate aminotransferase | 2-oxoglutarate + 4-hydroxy-L-glutamate(1-) <=> L-glutamate + D-4-hydroxy-2-oxoglutarate | intracellular | 2.6.1.1, 2.6.1.23 | HFX_RS04730 [HFX_0971] or HFX_RS08125 [HFX_1659] or HFX_RS17000 [HFX_6040] | -
MNXR56317_i: D-4-Hydroxy-2-oxoglutarate glyoxylate-lyase | pyruvate + glyoxylate <=> D-4-hydroxy-2-oxoglutarate | intracellular | 4.1.1.3, 4.1.2.14, 4.1.3.16 | HFX_RS04615 [HFX_0947] or HFX_RS17655 [HFX_6183] | -
MNXR59767_i: D-Aspartate:2-oxoglutarate aminotransferase | 4-hydroxy-L-glutamate(1-) + oxaloacetate <=> D-4-hydroxy-2-oxoglutarate + D-aspartate(1-) | intracellular | 2.6.1.21 | HFX_RS04730 [HFX_0971] or HFX_RS08125 [HFX_1659] or HFX_RS17000 [HFX_6040] | -
MNXR32767_i: L-Glutamate:ammonia ligase (ADP-forming) | H(+) + L-glutamine zwitterion + ADP + phosphate <=> NH4(+) + ATP + L-glutamate | intracellular | 6.3.1.2 | glnA [HFX_0245] or glnA2 [HFX_1686] or glnA2 [HFX_1688] | -
MNXR32746_i: L-Glutamine amidohydrolase | H2O + L-glutamine zwitterion <=> NH4(+) + L-glutamate | intracellular | 1.4.1.13, 1.4.7.1, 3.5.1.2, 3.5.1.38, 4.3.3.6, 6.3.5.4, 6.3.5.5 | glnA [HFX_0245] or glnA2 [HFX_1686] or glnA2 [HFX_1688] | -
MNXR33559_i: N2-Acetyl-L-ornithine:L-glutamate N-acetyltransferase | L-ornithinium(1+) + N-acetyl-L-glutamate(2-) <=> N(2)-acetyl-L-ornithine zwitterion + L-glutamate | intracellular | 2.3.1.35 | HFX_RS01865 [HFX_0385] or HFX_RS05375 [HFX_1104] or HFX_RS13880 [HFX_1922] | -
MNXR8886_i: N-acetyl-L-citrulline amidohydrolase | H2O + N-acetyl-L-citrullinate <=> L-citrulline zwitterion + acetate | intracellular | 3.5.1.16, 3.5.1.- | HFX_RS01865 [HFX_0385] or HFX_RS05375 [HFX_1104] or HFX_RS13880 [HFX_1922] | -
MNXR558_i: Agmatine amidinohydrolase | H2O + agmatinium(2+) <=> urea + putrescine | intracellular | 3.5.3.11 | speB [HFX_2309] | -
MNXR4892_i: S-adenosylmethioninamine:putrescine 3-aminopropyltransferase | H(+) + spermidine(3+) + 5'-S-methyl-5'-thioadenosine <=> putrescine + S-adenosylmethioninaminium | intracellular | 2.5.1.16 | HFX_RS15495 [HFX_5005] | -
MNXR4895_i: S-adenosylmethioninamine:spermidine 3-aminopropyltransferase | H(+) + 5'-S-methyl-5'-thioadenosine + spermine(4+) <=> spermidine(3+) + S-adenosylmethioninaminium | intracellular | 2.5.1.16, 2.5.1.22 | HFX_RS15495 [HFX_5005] | -
MNXR382_i: ATP:N-acetyl-L-glutamate 5-phosphotransferase | ATP + N-acetyl-L-glutamate(2-) <=> N-acetyl-L-gamma-glutamyl phosphate(3-) + ADP | intracellular | 2.7.2.8 | HFX_RS00215 [HFX_0044] | -
MNXR6117_i: N-Methylimidazolidine-2,4-dione amidohydrolase (ATP-hydrolysing) | 2 H(+) + N-carbamoylsarcosinate + ADP + phosphate <=> N-methylhydantoin + 2 H2O + ATP | intracellular | 3.5.2.14 | HFX_RS16340 [HFX_5191] or HFX_RS16345 [HFX_5192] or HFX_RS16375 [HFX_5198] or HFX_RS16380 [HFX_5199] or HFX_RS17725 [HFX_6199] or HFX_RS17730 [HFX_6200] | -
MNXR778_i: L-arginine carboxy-lyase (agmatine-forming) | H(+) + L-argininium(1+) <=> CO(2) + agmatinium(2+) | intracellular | 4.1.1.19 | HFX_RS13240 [HFX_2052] | -
MNXR6028_i: Creatinine amidohydrolase | creatinine + H2O <=> creatine zwitterion | intracellular | 3.5.2.10 | HFX_RS02330 [HFX_0481] or HFX_RS06040 [HFX_1241] or HFX_RS17695 [HFX_6192] | -

Genes: HFX_RS00240, argH, gdhB, HFX_RS07425, gltB, HFX_RS04730, HFX_RS08125, HFX_RS17000, glnA, glnA2, HFX_RS15495, argF, rocF, HFX_RS00215, argC, HFX_RS00210, HFX_RS01865, HFX_RS05375, HFX_RS13880, HFX_RS01540, HFX_RS15130, HFX_RS04615, HFX_RS17655, HFX_RS16340, HFX_RS16345, HFX_RS16375, HFX_RS16380, HFX_RS17725, HFX_RS17730, HFX_RS13240, speB, HFX_RS02030, HFX_RS09195, HFX_RS14435, HFX_RS02330, HFX_RS06040, HFX_RS17695